One subsystem of EMBL GEMs Serratia fonticola DSM 4576, a genome-scale metabolic model of Serratia fonticola DSM 4576: 264 reactions and 10 genes (part 2 of 2).
The model file names no subsystems; reactions are grouped by the subsystem or pathway that their identifiers have in BiGG, VMH, KEGG or MetaCyc, so a group may be only a fragment of its pathway.

132. Glycerol-3-phosphate transport via diffusion (extracellular to periplasm)
   Glycerol 3-phosphate [extracellular space] <=> Glycerol 3-phosphate [periplasm]
   Genes: ompC [WP_024484586_1] or WN53_RS26865 [WP_024484947_1] or ompC [WP_024485881_1] or ompC [WP_046808380_1]

133. D-glycerate transport via diffusion (extracellular to periplasm)
   (R)-Glycerate [extracellular space] <=> (R)-Glycerate [periplasm]
   Genes: ompC [WP_024484586_1] or WN53_RS26865 [WP_024484947_1] or ompC [WP_024485881_1] or ompC [WP_046808380_1]

134. Glycolate transport via diffusion (extracellular to periplasm)
   Glycolate [extracellular space] <=> Glycolate [periplasm]
   Genes: ompC [WP_024484586_1] or WN53_RS26865 [WP_024484947_1] or ompC [WP_024485881_1] or ompC [WP_046808380_1]

135. Glycerol transport via diffusion (extracellular to periplasm)
   Glycerol [extracellular space] <=> Glycerol [periplasm]
   Genes: ompC [WP_024484586_1] or WN53_RS26865 [WP_024484947_1] or ompC [WP_024485881_1] or ompC [WP_046808380_1] or WP_080949250.1

136. Glycine transport via diffusion (extracellular to periplasm)
   Glycine [extracellular space] <=> Glycine [periplasm]
   Genes: ompC [WP_024484586_1] or WN53_RS26865 [WP_024484947_1] or ompC [WP_024485881_1] or ompC [WP_046808380_1]

137. GMP transport via diffusion (extracellular to periplasm)
   GMP [extracellular space] <=> GMP [periplasm]
   Genes: ompC [WP_024484586_1] or WN53_RS26865 [WP_024484947_1] or ompC [WP_024485881_1] or ompC [WP_046808380_1]

138. Guanosine transport via diffusion (extracellular to periplasm)
   Guanosine [extracellular space] <=> Guanosine [periplasm]
   Genes: ompC [WP_024484586_1] or WN53_RS26865 [WP_024484947_1] or ompC [WP_024485881_1] or ompC [WP_046808380_1]

139. Glutathione transport via diffusion (extracellular to periplasm)
   Reduced glutathione [extracellular space] <=> Reduced glutathione [periplasm]
   Genes: ompC [WP_024484586_1] or WN53_RS26865 [WP_024484947_1] or ompC [WP_024485881_1] or ompC [WP_046808380_1]

140. GTP transport via diffusion (extracellular to periplasm)
   GTP [extracellular space] <=> GTP [periplasm]
   Genes: ompC [WP_024484586_1] or WN53_RS26865 [WP_024484947_1] or ompC [WP_024485881_1] or ompC [WP_046808380_1]

141. Hydrogen peroxide transport via diffusion (external)
   Hydrogen peroxide [extracellular space] <=> Hydrogen peroxide [periplasm]
   Genes: ompC [WP_024484586_1] or WN53_RS26865 [WP_024484947_1] or ompC [WP_024485881_1] or ompC [WP_046808380_1]

142. H2O transport via diffusion (extracellular to periplasm)
   H2O [extracellular space] <=> H2O [periplasm]
   Genes: ompC [WP_024484586_1] or ompL [WP_024484832_1] or WN53_RS26865 [WP_024484947_1] or ompA [WP_024485662_1] or ompC [WP_024485881_1] or ompC [WP_046808380_1] or WP_080949250.1 (can also be spontaneous)

143. H2s transport via diffusion (extracellular to periplasm)
   Hydrogen sulfide [extracellular space] <=> Hydrogen sulfide [periplasm]
   Genes: ompC [WP_024484586_1] or WN53_RS26865 [WP_024484947_1] or ompC [WP_024485881_1] or ompC [WP_046808380_1]

144. Hydrogen transport via diffusion (extracellular to periplasm)
   H2 [extracellular space] <=> H2 [periplasm]
   Genes: ompC [WP_024484586_1] or WN53_RS26865 [WP_024484947_1] or ompC [WP_024485881_1] or ompC [WP_046808380_1] or WP_080949250.1

145. 3-hydroxycinnamic acid transport via diffusion (extracellular to periplasm)
   3-hydroxycinnamic acid [extracellular space] <=> 3-hydroxycinnamic acid [periplasm]
   Genes: ompC [WP_024484586_1] or WN53_RS26865 [WP_024484947_1] or ompC [WP_024485881_1] or ompC [WP_046808380_1]

146. Mercury (Hg+2) transport via diffusion (extracellular to periplasm)
   Hg2+ [extracellular space] <=> Hg2+ [periplasm]
   Genes: ompC [WP_024484586_1] or WN53_RS26865 [WP_024484947_1] or ompC [WP_024485881_1] or ompC [WP_046808380_1]

147. L-histidine transport via diffusion (extracellular to periplasm)
   L-Histidine [extracellular space] <=> L-Histidine [periplasm]
   Genes: ompC [WP_024484586_1] or WN53_RS26865 [WP_024484947_1] or ompC [WP_024485881_1] or ompC [WP_046808380_1]

148. L-homoserine transport via diffusion (extracellular to periplasm)
   L-Homoserine [extracellular space] <=> L-Homoserine [periplasm]
   Genes: ompC [WP_024484586_1] or WN53_RS26865 [WP_024484947_1] or ompC [WP_024485881_1] or ompC [WP_046808380_1]

149. 3-(3-hydroxyphenyl)propionate transport via diffusion (extracellular to periplasm)
   3-(3-hydroxy-phenyl)propionate [extracellular space] <=> 3-(3-hydroxy-phenyl)propionate [periplasm]
   Genes: ompC [WP_024484586_1] or WN53_RS26865 [WP_024484947_1] or ompC [WP_024485881_1] or ompC [WP_046808380_1]

150. Proton transport via diffusion (extracellular to periplasm)
   H+ [extracellular space] <=> H+ [periplasm]
   Genes: ompC [WP_024484586_1] or WN53_RS26865 [WP_024484947_1] or ompC [WP_024485881_1] or ompC [WP_046808380_1] or WP_080949250.1

151. Hexanoate transport via diffusion (extracellular to periplasm)
   Hexanoate (n-C6:0) [extracellular space] <=> Hexanoate (n-C6:0) [periplasm]
   Genes: ompC [WP_024484586_1] or WN53_RS26865 [WP_024484947_1] or ompC [WP_024485881_1] or ompC [WP_046808380_1]

152. Hypoxanthine transport via diffusion (extracellular to periplasm)
   Hypoxanthine [extracellular space] <=> Hypoxanthine [periplasm]
   Genes: ompC [WP_024484586_1] or WN53_RS26865 [WP_024484947_1] or ompC [WP_024485881_1] or ompC [WP_046808380_1] or WP_080949250.1

153. Citrate transport via diffusion extracellular to periplasm
   Isocitrate [extracellular space] <=> Isocitrate [periplasm]
   Genes: ompC [WP_024484586_1] or WN53_RS26865 [WP_024484947_1] or ompC [WP_024485881_1] or mak [WP_046808085_1] or ompC [WP_046808380_1]

154. L-isoleucine transport via diffusion (extracellular to periplasm)
   L-Isoleucine [extracellular space] <=> L-Isoleucine [periplasm]
   Genes: ompC [WP_024484586_1] or WN53_RS26865 [WP_024484947_1] or ompC [WP_024485881_1] or ompC [WP_046808380_1] or WP_080949250.1

155. IMP transport via diffusion (extracellular to periplasm)
   IMP [extracellular space] <=> IMP [periplasm]
   Genes: ompC [WP_024484586_1] or WN53_RS26865 [WP_024484947_1] or ompC [WP_024485881_1] or ompC [WP_046808380_1]

156. Indole transport via diffusion (extracellular to periplasm)
   Indole [extracellular space] <=> Indole [periplasm]
   Genes: ompC [WP_024484586_1] or WN53_RS26865 [WP_024484947_1] or ompC [WP_024485881_1] or ompC [WP_046808380_1]

157. Inositol transport via diffusion (extracellular to periplasm)
   Myo-Inositol [extracellular space] <=> Myo-Inositol [periplasm]
   Genes: ompC [WP_024484586_1] or WN53_RS26865 [WP_024484947_1] or ompC [WP_024485881_1] or ompC [WP_046808380_1]

158. Isethionate transport via diffusion (extracellular to periplasm)
   Isethionic acid [extracellular space] <=> Isethionic acid [periplasm]
   Genes: ompC [WP_024484586_1] or WN53_RS26865 [WP_024484947_1] or ompC [WP_024485881_1] or ompC [WP_046808380_1] or WP_080949250.1

159. Potassium transport via diffusion (extracellular to periplasm)
   Potassium [extracellular space] <=> Potassium [periplasm]
   Genes: ompC [WP_024484586_1] or WN53_RS26865 [WP_024484947_1] or ompC [WP_024485881_1] or ompC [WP_046808380_1] or WP_080949250.1

160. L-alanyl-D-glutamate transport via diffusion (extracellular to periplasm)
   L-alanine-D-glutamate [extracellular space] <=> L-alanine-D-glutamate [periplasm]
   Genes: ompC [WP_024484586_1] or WN53_RS26865 [WP_024484947_1] or ompC [WP_024485881_1] or ompC [WP_046808380_1]

161. L-alanyl-L-glutamate transport via diffusion (extracellular to periplasm)
   L-alanine-L-glutamate [extracellular space] <=> L-alanine-L-glutamate [periplasm]
   Genes: ompC [WP_024484586_1] or WN53_RS26865 [WP_024484947_1] or ompC [WP_024485881_1] or ompC [WP_046808380_1]

162. Lactose transport via diffusion (extracellular to periplasm)
   Lactose [extracellular space] <=> Lactose [periplasm]
   Genes: ompC [WP_024484586_1] or WN53_RS26865 [WP_024484947_1] or ompC [WP_024485881_1] or ompC [WP_046808380_1]

163. L-leucine transport via diffusion (extracellular to periplasm)
   L-Leucine [extracellular space] <=> L-Leucine [periplasm]
   Genes: ompC [WP_024484586_1] or WN53_RS26865 [WP_024484947_1] or ompC [WP_024485881_1] or ompC [WP_046808380_1] or WP_080949250.1

164. Lipoate transport via diffusion (extracellular to periplasm)
   Lipoate [extracellular space] <=> Lipoate [periplasm]
   Genes: ompC [WP_024484586_1] or WN53_RS26865 [WP_024484947_1] or ompC [WP_024485881_1] or ompC [WP_046808380_1]

165. L-lactate transport via diffusion (extracellular to periplasm)
   L-Lactate [extracellular space] <=> L-Lactate [periplasm]
   Genes: ompC [WP_024484586_1] or WN53_RS26865 [WP_024484947_1] or ompC [WP_024485881_1] or ompC [WP_046808380_1]

166. L-lysine transport via diffusion (extracellular to periplasm)
   L-Lysine [extracellular space] <=> L-Lysine [periplasm]
   Genes: ompC [WP_024484586_1] or WN53_RS26865 [WP_024484947_1] or ompC [WP_024485881_1] or ompC [WP_046808380_1] or WP_080949250.1

167. L-Lyxose transport via diffusion (extracellular to periplasm)
   L-Lyxose [extracellular space] <=> L-Lyxose [periplasm]
   Genes: ompC [WP_024484586_1] or WN53_RS26865 [WP_024484947_1] or ompC [WP_024485881_1] or ompC [WP_046808380_1]

168. D-Malate transport via diffusion (extracellular to periplasm)
   D-Malate [extracellular space] <=> D-Malate [periplasm]
   Genes: ompC [WP_024484586_1] or WN53_RS26865 [WP_024484947_1] or ompC [WP_024485881_1] or ompC [WP_046808380_1]

169. Malate transport via diffusion (extracellular to periplasm)
   L-Malate [extracellular space] <=> L-Malate [periplasm]
   Genes: ompC [WP_024484586_1] or WN53_RS26865 [WP_024484947_1] or ompC [WP_024485881_1] or ompC [WP_046808380_1]

170. Mannose 6-phosphate transport via diffusion (extracellular to periplasm)
   D-Mannose 6-phosphate [extracellular space] <=> D-Mannose 6-phosphate [periplasm]
   Genes: ompC [WP_024484586_1] or WN53_RS26865 [WP_024484947_1] or ompC [WP_024485881_1] or ompC [WP_046808380_1]

171. 2-O-alpha-mannosyl-D-glycerate transport via diffusion (extracellular to periplasm)
   2(alpha-D-Mannosyl)-D-glycerate [extracellular space] <=> 2(alpha-D-Mannosyl)-D-glycerate [periplasm]
   Genes: ompC [WP_024484586_1] or WN53_RS26865 [WP_024484947_1] or ompC [WP_024485881_1] or ompC [WP_046808380_1]

172. D-mannose transport via diffusion (extracellular to periplasm)
   D-Mannose [extracellular space] <=> D-Mannose [periplasm]
   Genes: ompC [WP_024484586_1] or WN53_RS26865 [WP_024484947_1] or ompC [WP_024485881_1] or ompC [WP_046808380_1]

173. Melibiose transport via diffusion (extracellular to periplasm)
   Melibiose [extracellular space] <=> Melibiose [periplasm]
   Genes: ompC [WP_024484586_1] or WN53_RS26865 [WP_024484947_1] or ompC [WP_024485881_1] or ompC [WP_046808380_1]

174. Methanol transport via diffusion (extracellular to periplasm)
   Methanol [extracellular space] <=> Methanol [periplasm]
   Genes: ompC [WP_024484586_1] or WN53_RS26865 [WP_024484947_1] or ompC [WP_024485881_1] or ompC [WP_046808380_1] or WP_080949250.1

175. L-methionine S-oxide diffusion (extracellular)
   L-Methionine Sulfoxide [extracellular space] <=> L-Methionine Sulfoxide [periplasm]
   Genes: ompC [WP_024484586_1] or WN53_RS26865 [WP_024484947_1] or ompC [WP_024485881_1] or ompC [WP_046808380_1]

176. L-methionine R-oxide diffusion (extracellular)
   L-methionine-R-sulfoxide [extracellular space] <=> L-methionine-R-sulfoxide [periplasm]
   Genes: ompC [WP_024484586_1] or WN53_RS26865 [WP_024484947_1] or ompC [WP_024485881_1] or ompC [WP_046808380_1]

177. L-methionine transport via diffusion (extracellular to periplasm)
   L-Methionine [extracellular space] <=> L-Methionine [periplasm]
   Genes: ompC [WP_024484586_1] or WN53_RS26865 [WP_024484947_1] or ompC [WP_024485881_1] or ompC [WP_046808380_1]

178. Magnesium (Mg+2) transport via diffusion (extracellular to periplasm)
   Magnesium [extracellular space] <=> Magnesium [periplasm]
   Genes: ompC [WP_024484586_1] or WN53_RS26865 [WP_024484947_1] or ompC [WP_024485881_1] or ompC [WP_046808380_1] or WP_080949250.1

179. Minocycline transport via diffusion (extracellular to periplasm)
   Minocycline [extracellular space] <=> Minocycline [periplasm]
   Genes: ompC [WP_024484586_1] or WN53_RS26865 [WP_024484947_1] or ompC [WP_024485881_1] or ompC [WP_046808380_1]

180. S-methyl-L-methionine transport via diffusion (extracellular to periplasm)
   S-Methyl-L-methionine [extracellular space] <=> S-Methyl-L-methionine [periplasm]
   Genes: ompC [WP_024484586_1] or WN53_RS26865 [WP_024484947_1] or ompC [WP_024485881_1] or ompC [WP_046808380_1]

181. Mannitol transport via diffusion (extracellular to periplasm)
   D-Mannitol [extracellular space] <=> D-Mannitol [periplasm]
   Genes: ompC [WP_024484586_1] or WN53_RS26865 [WP_024484947_1] or ompC [WP_024485881_1] or ompC [WP_046808380_1]

182. Manganese (Mn+2) transport via diffusion (extracellular to periplasm)
   Mn2+ [extracellular space] <=> Mn2+ [periplasm]
   Genes: ompC [WP_024484586_1] or WN53_RS26865 [WP_024484947_1] or ompC [WP_024485881_1] or ompC [WP_046808380_1] or WP_080949250.1

183. Molybdate transport via diffusion (extracellular to periplasm)
   Molybdate [extracellular space] <=> Molybdate [periplasm]
   Genes: ompC [WP_024484586_1] or WN53_RS26865 [WP_024484947_1] or ompC [WP_024485881_1] or ompC [WP_046808380_1] or WP_080949250.1

184. Methanesulfonate transport via diffusion (extracellular to periplasm)
   Methanesulfonate [extracellular space] <=> Methanesulfonate [periplasm]
   Genes: ompC [WP_024484586_1] or WN53_RS26865 [WP_024484947_1] or ompC [WP_024485881_1] or ompC [WP_046808380_1] or WP_080949250.1

185. Nitrious oxide transport via diffusion (extracellular to periplasm)
   Nitrous oxide [extracellular space] <=> Nitrous oxide [periplasm]
   Genes: ompC [WP_024484586_1] or WN53_RS26865 [WP_024484947_1] or ompC [WP_024485881_1] or ompC [WP_046808380_1]

186. Nicotinic acid transport via diffusion (extracellular to periplasm)
   Nicotinate [extracellular space] <=> Nicotinate [periplasm]
   Genes: ompC [WP_024484586_1] or WN53_RS26865 [WP_024484947_1] or ompC [WP_024485881_1] or ompC [WP_046808380_1]

187. Sodium transport via diffusion (extracellular to periplasm)
   Sodium [extracellular space] <=> Sodium [periplasm]
   Genes: ompC [WP_024484586_1] or WN53_RS26865 [WP_024484947_1] or ompC [WP_024485881_1] or ompC [WP_046808380_1] or WP_080949250.1

188. Ammonia transport via diffusion (extracellular to periplasm)
   Ammonium [extracellular space] <=> Ammonium [periplasm]
   Genes: ompC [WP_024484586_1] or WN53_RS26865 [WP_024484947_1] or ompC [WP_024485881_1] or ompC [WP_046808380_1] or WP_080949250.1 (can also be spontaneous)

189. Nickel transport via diffusion (extracellular to periplasm)
   Nickel [extracellular space] <=> Nickel [periplasm]
   Genes: ompC [WP_024484586_1] or WN53_RS26865 [WP_024484947_1] or ompC [WP_024485881_1] or ompC [WP_046808380_1] or WP_080949250.1

190. NMN transport via diffusion (extracellular to periplasm)
   NMN [extracellular space] <=> NMN [periplasm]
   Genes: ompC [WP_024484586_1] or WN53_RS26865 [WP_024484947_1] or ompC [WP_024485881_1] or ompC [WP_046808380_1]

191. Nitrite transport via diffusion (extracellular to periplasm)
   Nitrite [extracellular space] <=> Nitrite [periplasm]
   Genes: ompC [WP_024484586_1] or WN53_RS26865 [WP_024484947_1] or ompC [WP_024485881_1] or ompC [WP_046808380_1] or WP_080949250.1

192. Nitrate transport via diffusion (extracellular to periplasm)
   Nitrate [extracellular space] <=> Nitrate [periplasm]
   Genes: ompC [WP_024484586_1] or WN53_RS26865 [WP_024484947_1] or ompC [WP_024485881_1] or ompC [WP_046808380_1] or WP_080949250.1

193. Nitric oxide transport via diffusion (extracellular to periplasm)
   Nitric oxide [extracellular space] <=> Nitric oxide [periplasm]
   Genes: ompC [WP_024484586_1] or WN53_RS26865 [WP_024484947_1] or ompC [WP_024485881_1] or ompC [WP_046808380_1]

194. Oxygen transport via diffusion (extracellular to periplasm)
   O2 [extracellular space] <=> O2 [periplasm]
   Genes: ompC [WP_024484586_1] or WN53_RS26865 [WP_024484947_1] or ompC [WP_024485881_1] or ompC [WP_046808380_1]

195. Oxaloacetate transport via diffusion extracellular to periplasm, EC 5.3.2.2
   Oxaloacetate [extracellular space] <=> Oxaloacetate [periplasm]
   Genes: ompC [WP_024484586_1] or WN53_RS26865 [WP_024484947_1] or ompC [WP_024485881_1] or mak [WP_046808085_1] or ompC [WP_046808380_1]

196. Octanoate transport via diffusion (extracellular to periplasm)
   Octanoate (n-C8:0) [extracellular space] <=> Octanoate (n-C8:0) [periplasm]
   Genes: ompC [WP_024484586_1] or WN53_RS26865 [WP_024484947_1] or ompC [WP_024485881_1] or ompC [WP_046808380_1]

197. Ornithine transport via diffusion (extracellular to periplasm)
   Ornithine [extracellular space] <=> Ornithine [periplasm]
   Genes: ompC [WP_024484586_1] or WN53_RS26865 [WP_024484947_1] or ompC [WP_024485881_1] or ompC [WP_046808380_1]

198. Orotate transport via diffusion (extracellular to periplasm)
   Orotate [extracellular space] <=> Orotate [periplasm]
   Genes: ompC [WP_024484586_1] or WN53_RS26865 [WP_024484947_1] or ompC [WP_024485881_1] or ompC [WP_046808380_1]

199. Phenethylacetaldehyde transport via diffusion (extracellular to periplasm)
   Phenylacetaldehyde [extracellular space] <=> Phenylacetaldehyde [periplasm]
   Genes: ompC [WP_024484586_1] or WN53_RS26865 [WP_024484947_1] or ompC [WP_024485881_1] or ompC [WP_046808380_1]

200. Phenethylamine transport via diffusion (extracellular to periplasm)
   Phenethylamine [extracellular space] <=> Phenethylamine [periplasm]
   Genes: ompC [WP_024484586_1] or WN53_RS26865 [WP_024484947_1] or ompC [WP_024485881_1] or ompC [WP_046808380_1]

201. Phosphoenolpyruvate transport via diffusion extracellular to periplasm
   Phosphoenolpyruvate [extracellular space] <=> Phosphoenolpyruvate [periplasm]

202. L-phenylalanine transport via diffusion (extracellular to periplasm)
   L-Phenylalanine [extracellular space] <=> L-Phenylalanine [periplasm]
   Genes: ompC [WP_024484586_1] or WN53_RS26865 [WP_024484947_1] or ompC [WP_024485881_1] or ompC [WP_046808380_1]

203. Phosphate transport via diffusion (extracellular to periplasm)
   Phosphate [extracellular space] <=> Phosphate [periplasm]
   Genes: ompC [WP_024484586_1] or WN53_RS26865 [WP_024484947_1] or ompC [WP_024485881_1] or ompC [WP_046808380_1] or WP_080949250.1

204. Pantothenate transport via diffusion (extracellular to periplasm)
   (R)-Pantothenate [extracellular space] <=> (R)-Pantothenate [periplasm]
   Genes: ompC [WP_024484586_1] or WN53_RS26865 [WP_024484947_1] or ompC [WP_024485881_1] or ompC [WP_046808380_1]

205. Propanal transport via diffusion (extracellular to periplasm)
   Propanal [extracellular space] <=> Propanal [periplasm]
   Genes: ompC [WP_024484586_1] or WN53_RS26865 [WP_024484947_1] or ompC [WP_024485881_1] or ompC [WP_046808380_1]

206. Propionate transport via diffusion
   Propionate (n-C3:0) [extracellular space] <=> Propionate (n-C3:0) [periplasm]
   Genes: ompC [WP_024484586_1] or WN53_RS26865 [WP_024484947_1] or ompC [WP_024485881_1] or ompC [WP_046808380_1] or WP_080949250.1

207. 3-phenylpropionate transport via diffusion (extracellular to periplasm)
   Phenylpropanoate [extracellular space] <=> Phenylpropanoate [periplasm]
   Genes: ompC [WP_024484586_1] or WN53_RS26865 [WP_024484947_1] or ompC [WP_024485881_1] or ompC [WP_046808380_1]

208. Phosphonate transport via diffusion (extracellular to periplasm)
   Phosphonate [extracellular space] <=> Phosphonate [periplasm]
   Genes: ompC [WP_024484586_1] or WN53_RS26865 [WP_024484947_1] or ompC [WP_024485881_1] or ompC [WP_046808380_1]

209. L-Prolinylglycine transport via diffusion (extracellular to periplasm)
   L-Prolinylglycine [extracellular space] <=> L-Prolinylglycine [periplasm]
   Genes: ompC [WP_024484586_1] or WN53_RS26865 [WP_024484947_1] or ompC [WP_024485881_1] or ompC [WP_046808380_1]

210. L-proline transport via diffusion (extracellular to periplasm)
   L-Proline [extracellular space] <=> L-Proline [periplasm]
   Genes: ompC [WP_024484586_1] or WN53_RS26865 [WP_024484947_1] or ompC [WP_024485881_1] or ompC [WP_046808380_1]

211. Psicoselysine transporter via diffusion (extracellular)
   Psicoselysine [extracellular space] <=> Psicoselysine [periplasm]
   Genes: ompC [WP_024484586_1] or WN53_RS26865 [WP_024484947_1] or ompC [WP_024485881_1] or ompC [WP_046808380_1]

212. Phospho-L-serine transport via diffusion (extracellular to periplasm)
   O-Phospho-L-serine [extracellular space] <=> O-Phospho-L-serine [periplasm]
   Genes: ompC [WP_024484586_1] or WN53_RS26865 [WP_024484947_1] or ompC [WP_024485881_1] or ompC [WP_046808380_1]

213. Putrescine transport via diffusion (extracellular to periplasm)
   Putrescine [extracellular space] <=> Putrescine [periplasm]
   Genes: ompC [WP_024484586_1] or WN53_RS26865 [WP_024484947_1] or ompC [WP_024485881_1] or ompC [WP_046808380_1]

214. Pyruvate transport via diffusion (extracellular to periplasm)
   Pyruvate [extracellular space] <=> Pyruvate [periplasm]
   Genes: ompC [WP_024484586_1] or WN53_RS26865 [WP_024484947_1] or ompC [WP_024485881_1] or ompC [WP_046808380_1] or WP_080949250.1

215. Quinate transport via diffusion (extracellular to periplasm)
   Quinate [extracellular space] <=> Quinate [periplasm]
   Genes: ompC [WP_024484586_1] or WN53_RS26865 [WP_024484947_1] or ompC [WP_024485881_1] or ompC [WP_046808380_1]

216. Ribose 5-phosphate transport via diffusion (extracellular to periplasm)
   Alpha-D-Ribose 5-phosphate [extracellular space] <=> Alpha-D-Ribose 5-phosphate [periplasm]
   Genes: ompC [WP_024484586_1] or WN53_RS26865 [WP_024484947_1] or ompC [WP_024485881_1] or ompC [WP_046808380_1]

217. Raffinose transport transport via diffusion extracellular to periplasm
   Raffinose [extracellular space] <=> Raffinose [periplasm]
   Genes: ompC [WP_024484586_1] or WN53_RS26865 [WP_024484947_1] or ompC [WP_024485881_1] or WN53_RS20425 [WP_024486986_1] or mak [WP_046808085_1] or ompC [WP_046808380_1]

218. Ribose transport via diffusion (extracellular to periplasm)
   D-Ribose [extracellular space] <=> D-Ribose [periplasm]
   Genes: ompC [WP_024484586_1] or WN53_RS26865 [WP_024484947_1] or ompC [WP_024485881_1] or ompC [WP_046808380_1]

219. L-rhamnose transport via diffusion (extracellular to periplasm)
   L-Rhamnose [extracellular space] <=> L-Rhamnose [periplasm]
   Genes: ompC [WP_024484586_1] or WN53_RS26865 [WP_024484947_1] or ompC [WP_024485881_1] or ompC [WP_046808380_1]

220. Salmochelin SX via diffusion extracellular to periplasm
   Salmochelin-SX [extracellular space] <=> Salmochelin-SX [periplasm]
   Genes: ompC [WP_024484586_1] or WN53_RS26865 [WP_024484947_1] or ompC [WP_024485881_1] or mak [WP_046808085_1] or ompC [WP_046808380_1]

221. D-sorbitol transport via diffusion (extracellular to periplasm)
   D-Sorbitol [extracellular space] <=> D-Sorbitol [periplasm]
   Genes: ompC [WP_024484586_1] or WN53_RS26865 [WP_024484947_1] or ompC [WP_024485881_1] or ompC [WP_046808380_1]

222. L-serine transport via diffusion (extracellular to periplasm)
   L-Serine [extracellular space] <=> L-Serine [periplasm]
   Genes: ompC [WP_024484586_1] or WN53_RS26865 [WP_024484947_1] or ompC [WP_024485881_1] or ompC [WP_046808380_1]

223. Shikimate transport via diffusion (extracellular to periplasm)
   Shikimate [extracellular space] <=> Shikimate [periplasm]
   Genes: ompC [WP_024484586_1] or WN53_RS26865 [WP_024484947_1] or ompC [WP_024485881_1] or ompC [WP_046808380_1]

224. Sulfite transport via diffusion (extracellular to periplasm)
   Sulfite [extracellular space] <=> Sulfite [periplasm]
   Genes: ompC [WP_024484586_1] or WN53_RS26865 [WP_024484947_1] or ompC [WP_024485881_1] or ompC [WP_046808380_1] or WP_080949250.1

225. Sulfate transport via diffusion (extracellular to periplasm)
   Sulfate [extracellular space] <=> Sulfate [periplasm]
   Genes: ompC [WP_024484586_1] or WN53_RS26865 [WP_024484947_1] or ompC [WP_024485881_1] or ompC [WP_046808380_1] or WP_080949250.1

226. Spermidine transport via diffusion (extracellular to periplasm)
   Spermidine [extracellular space] <=> Spermidine [periplasm]
   Genes: ompC [WP_024484586_1] or WN53_RS26865 [WP_024484947_1] or ompC [WP_024485881_1] or ompC [WP_046808380_1]

227. Succinate transport via diffusion (extracellular to periplasm)
   Succinate [extracellular space] <=> Succinate [periplasm]
   Genes: ompC [WP_024484586_1] or WN53_RS26865 [WP_024484947_1] or ompC [WP_024485881_1] or ompC [WP_046808380_1]

228. Sucrose transport transport via diffusion (extracellular to periplasm)
   Sucrose [extracellular space] <=> Sucrose [periplasm]
   Genes: ompC [WP_024484586_1] or WN53_RS26865 [WP_024484947_1] or ompC [WP_024485881_1] or ompC [WP_046808380_1]

229. Sucrose transport via permease
   Sucrose [periplasm] => Sucrose [cytosol]
   Genes: tmaR [WP_021805836_1] or WN53_RS16710 [WP_024484566_1]

230. Sulfoaceate transport via diffusion (extracellular to periplasm)
   Sulfoacetate [extracellular space] <=> Sulfoacetate [periplasm]
   Genes: ompC [WP_024484586_1] or WN53_RS26865 [WP_024484947_1] or ompC [WP_024485881_1] or ompC [WP_046808380_1] or WP_080949250.1

231. D-tartrate transport via diffusion (extracellular to periplasm)
   D-tartrate [extracellular space] <=> D-tartrate [periplasm]
   Genes: ompC [WP_024484586_1] or WN53_RS26865 [WP_024484947_1] or ompC [WP_024485881_1] or ompC [WP_046808380_1]

232. Tartrate transport via diffusion (extracellular to periplasm)
   L-tartrate [extracellular space] <=> L-tartrate [periplasm]
   Genes: ompC [WP_024484586_1] or WN53_RS26865 [WP_024484947_1] or ompC [WP_024485881_1] or ompC [WP_046808380_1]

233. Taurine transport via diffusion (extracellular to periplasm)
   Taurine [extracellular space] <=> Taurine [periplasm]
   Genes: ompC [WP_024484586_1] or WN53_RS26865 [WP_024484947_1] or ompC [WP_024485881_1] or ompC [WP_046808380_1] or WP_080949250.1

234. Thiocyanate transport via diffusion (extracellular to periplasm)
   Thiocyanate [extracellular space] <=> Thiocyanate [periplasm]
   Genes: ompC [WP_024484586_1] or WN53_RS26865 [WP_024484947_1] or ompC [WP_024485881_1] or ompC [WP_046808380_1]

235. Tetrathionate transport via diffusion extracellular to periplasm
   Tetrathionate [extracellular space] <=> Tetrathionate [periplasm]
   Genes: ompC [WP_024484586_1] or WN53_RS26865 [WP_024484947_1] or ompC [WP_024485881_1] or mak [WP_046808085_1] or ompC [WP_046808380_1]

236. Thymidine transport via diffusion (extracellular to periplasm)
   Thymidine [extracellular space] <=> Thymidine [periplasm]
   Genes: ompC [WP_024484586_1] or WN53_RS26865 [WP_024484947_1] or ompC [WP_024485881_1] or ompC [WP_046808380_1]

237. Thiamine transport via diffusion (extracellular to periplasm)
   Thiamin [extracellular space] <=> Thiamin [periplasm]
   Genes: ompC [WP_024484586_1] or WN53_RS26865 [WP_024484947_1] or ompC [WP_024485881_1] or ompC [WP_046808380_1]

238. Phospho-L-threonine transport via diffusion (extracellular to periplasm)
   L-Threonine O-3-phosphate [extracellular space] <=> L-Threonine O-3-phosphate [periplasm]
   Genes: ompC [WP_024484586_1] or WN53_RS26865 [WP_024484947_1] or ompC [WP_024485881_1] or ompC [WP_046808380_1]

239. L-threonine transport via diffusion (extracellular to periplasm)
   L-Threonine [extracellular space] <=> L-Threonine [periplasm]
   Genes: ompC [WP_024484586_1] or WN53_RS26865 [WP_024484947_1] or ompC [WP_024485881_1] or ompC [WP_046808380_1]

240. Thymine transport via diffusion (extracellular to periplasm)
   Thymine [extracellular space] <=> Thymine [periplasm]
   Genes: ompC [WP_024484586_1] or WN53_RS26865 [WP_024484947_1] or ompC [WP_024485881_1] or ompC [WP_046808380_1]

241. Trimethylamine N-oxide transport via diffusion (extracellular to periplasm)
   Trimethylamine N-oxide [extracellular space] <=> Trimethylamine N-oxide [periplasm]
   Genes: ompC [WP_024484586_1] or WN53_RS26865 [WP_024484947_1] or ompC [WP_024485881_1] or ompC [WP_046808380_1]

242. Trimethylamine transport via diffusion (extracellular to periplasm)
   Trimethylamine [extracellular space] <=> Trimethylamine [periplasm]
   Genes: ompC [WP_024484586_1] or WN53_RS26865 [WP_024484947_1] or ompC [WP_024485881_1] or ompC [WP_046808380_1]

243. Trehalose transport via diffusion (extracellular to periplasm)
   Trehalose [extracellular space] <=> Trehalose [periplasm]
   Genes: ompC [WP_024484586_1] or WN53_RS26865 [WP_024484947_1] or ompC [WP_024485881_1] or ompC [WP_046808380_1]

244. L-tryptophan transport via diffusion (extracellular to periplasm)
   L-Tryptophan [extracellular space] <=> L-Tryptophan [periplasm]
   Genes: ompC [WP_024484586_1] or WN53_RS26865 [WP_024484947_1] or ompC [WP_024485881_1] or ompC [WP_046808380_1]

245. Thiosulfate transport via diffusion (extracellular to periplasm)
   Thiosulfate [extracellular space] <=> Thiosulfate [periplasm]
   Genes: ompC [WP_024484586_1] or WN53_RS26865 [WP_024484947_1] or ompC [WP_024485881_1] or ompC [WP_046808380_1] or WP_080949250.1

246. Tetracycline transport via diffusion (extracellular to periplasm)
   Tetracycline [extracellular space] <=> Tetracycline [periplasm]
   Genes: ompC [WP_024484586_1] or WN53_RS26865 [WP_024484947_1] or ompC [WP_024485881_1] or ompC [WP_046808380_1]

247. Tyramine transport via diffusion (extracellular to periplasm)
   Tyramine [extracellular space] <=> Tyramine [periplasm]
   Genes: ompC [WP_024484586_1] or WN53_RS26865 [WP_024484947_1] or ompC [WP_024485881_1] or ompC [WP_046808380_1]

248. Phopho-L-tyrosine transport via diffusion (extracellular to periplasm)
   Phosphotyrosine [extracellular space] <=> Phosphotyrosine [periplasm]
   Genes: ompC [WP_024484586_1] or WN53_RS26865 [WP_024484947_1] or ompC [WP_024485881_1] or ompC [WP_046808380_1]

249. L-tyrosine transport via diffusion (extracellular to periplasm)
   L-Tyrosine [extracellular space] <=> L-Tyrosine [periplasm]
   Genes: ompC [WP_024484586_1] or WN53_RS26865 [WP_024484947_1] or ompC [WP_024485881_1] or ompC [WP_046808380_1]

250. UDP-N-acetyl-D-glucosamine transport via diffusion (extracellular to periplasm)
   UDP-N-acetyl-D-glucosamine [extracellular space] <=> UDP-N-acetyl-D-glucosamine [periplasm]
   Genes: ompC [WP_024484586_1] or WN53_RS26865 [WP_024484947_1] or ompC [WP_024485881_1] or ompC [WP_046808380_1]

251. UDP-N-acetyl-D-galactosamine transport via diffusion (extracellular to periplasm)
   UDP-N-acetyl-D-galactosamine [extracellular space] <=> UDP-N-acetyl-D-galactosamine [periplasm]
   Genes: ompC [WP_024484586_1] or WN53_RS26865 [WP_024484947_1] or ompC [WP_024485881_1] or ompC [WP_046808380_1]

252. UDPgalactose transport via diffusion (extracellular to periplasm)
   UDPgalactose [extracellular space] <=> UDPgalactose [periplasm]
   Genes: ompC [WP_024484586_1] or WN53_RS26865 [WP_024484947_1] or ompC [WP_024485881_1] or ompC [WP_046808380_1]

253. UDP-D-glucuronate transport via diffusion (extracellular to periplasm)
   UDP-D-glucuronate [extracellular space] <=> UDP-D-glucuronate [periplasm]
   Genes: ompC [WP_024484586_1] or WN53_RS26865 [WP_024484947_1] or ompC [WP_024485881_1] or ompC [WP_046808380_1]

254. UDPglucose transport via diffusion (extracellular to periplasm)
   UDPglucose [extracellular space] <=> UDPglucose [periplasm]
   Genes: ompC [WP_024484586_1] or WN53_RS26865 [WP_024484947_1] or ompC [WP_024485881_1] or ompC [WP_046808380_1]

255. UMP transport via diffusion (extracellular to periplasm)
   UMP [extracellular space] <=> UMP [periplasm]
   Genes: ompC [WP_024484586_1] or WN53_RS26865 [WP_024484947_1] or ompC [WP_024485881_1] or ompC [WP_046808380_1]

256. Uracil transport via diffusion (extracellular to periplasm)
   Uracil [extracellular space] <=> Uracil [periplasm]
   Genes: ompC [WP_024484586_1] or WN53_RS26865 [WP_024484947_1] or ompC [WP_024485881_1] or ompC [WP_046808380_1]

257. Urea transport via diffusion (extracellular to periplasm)
   Urea [extracellular space] <=> Urea [periplasm]
   Genes: ompC [WP_024484586_1] or WN53_RS26865 [WP_024484947_1] or ompC [WP_024485881_1] or ompC [WP_046808380_1]

258. L-valine transport via diffusion (extracellular to periplasm)
   L-Valine [extracellular space] <=> L-Valine [periplasm]
   Genes: ompC [WP_024484586_1] or WN53_RS26865 [WP_024484947_1] or ompC [WP_024485881_1] or ompC [WP_046808380_1] or WP_080949250.1

259. Xanthine transport via diffusion (extracellular to periplasm)
   Xanthine [extracellular space] <=> Xanthine [periplasm]
   Genes: ompC [WP_024484586_1] or WN53_RS26865 [WP_024484947_1] or ompC [WP_024485881_1] or ompC [WP_046808380_1]

260. XMP transport via diffusion (extracellular to periplasm)
   Xanthosine 5'-phosphate [extracellular space] <=> Xanthosine 5'-phosphate [periplasm]
   Genes: ompC [WP_024484586_1] or WN53_RS26865 [WP_024484947_1] or ompC [WP_024485881_1] or ompC [WP_046808380_1]

261. Xanthosine transport via diffusion (extracellular to periplasm)
   Xanthosine [extracellular space] <=> Xanthosine [periplasm]
   Genes: ompC [WP_024484586_1] or WN53_RS26865 [WP_024484947_1] or ompC [WP_024485881_1] or ompC [WP_046808380_1]

262. D-xylose transport via diffusion (extracellular to periplasm)
   D-Xylose [extracellular space] <=> D-Xylose [periplasm]
   Genes: ompC [WP_024484586_1] or WN53_RS26865 [WP_024484947_1] or ompC [WP_024485881_1] or ompC [WP_046808380_1]

263. L-xylulose transport via diffusion (extracellular to periplasm)
   L-Xylulose [extracellular space] <=> L-Xylulose [periplasm]
   Genes: ompC [WP_024484586_1] or WN53_RS26865 [WP_024484947_1] or ompC [WP_024485881_1] or ompC [WP_046808380_1]

264. Zinc (Zn+2) transport via diffusion (extracellular to periplasm)
   Zinc [extracellular space] <=> Zinc [periplasm]
   Genes: ompC [WP_024484586_1] or WN53_RS26865 [WP_024484947_1] or ompC [WP_024485881_1] or ompC [WP_046808380_1] or WP_080949250.1

Subsystem: Transport, Outer Membrane Porin